AGORA2 Helicobacter pylori HP250BFiV: Sulfur metabolism
Organism: Helicobacter pylori HP250BFiV
4 reactions and 5 genes.
Reactions are grouped by the subsystem they have in other AGORA2 strains.

1. thiol-containing-reductant:hydroperoxide oxidoreductase (H2O2OR)
   2 Aryl thiol + Hydroperoxide <-> H2O + alcohol + Oxidized thiol-containing reductant (R-S-S-R)  (cytoplasm)
   Genes: WP_000412964.1

2. 2-mercaptoethanesulfonate,acetoacetate:NADP+ oxidoreductase (MESAAOR)
   Acetoacetate + Coenzyme M + NADP+ <-> CO2 + NADPH + 2-(2-Oxopropylthio)ethanesulfonate  (cytoplasm)
   Genes: WP_000564403.1

3. Thioredoxin reductase (EC 1.8.1.9) (TRDRr)
   H+ + NADPH + Oxidized thioredoxin <-> NADP+ + Reduced thioredoxin  (cytoplasm)
   Genes: HMPREF1446_RS06005
   MetaNetX MNXR84310

4. Thiosulfate thiol sulfurtransferase (TSULST)
   2 Reduced glutathione + thiosulfate(2-) <-> Oxidized glutathione + Hydrogen sulfide + Sulfite  (cytoplasm)
   Genes: HMPREF1446_RS03840 or HMPREF1446_RS07215
   MetaNetX MNXR84885

Genes: WP_000412964.1, WP_000564403.1, HMPREF1446_RS06005, HMPREF1446_RS03840, HMPREF1446_RS07215